Organism: Homo sapiens
Category: Metabolic

Description:
A triglyceride (TG, triacylglycerol, TAG, or triacylglyceride) is an ester derived from glycerol and three fatty acids. Triglycerides are the main constituents of body fat in humans and other animals, as well as vegetable fat. They are also present in the blood to enable the bidirectional transference of adipose fat and blood glucose from the liver, and are a major component of human skin oils. (Wikipedia) De novo biosynthesis of triglycerides is also known as the phosphatidic acid pathway, and it is mainly associated with the liver and adipose tissue. All membrane-localized enzymes are coloured dark green in the image. First, dihydroxyacetone phosphate (or glycerone phosphate) from glycolysis is used by the cytosolic enzyme glycerol-3-phosphate dehydrogenase [NAD(+)] to synthesize sn-glycerol 3-phosphate. Second, the mitochondrial outer membrane enzyme glycerol-3-phosphate acyltransferase esterifies an acyl-group to the sn-1 position of sn-glycerol 3-phosphate to form 1-acyl-sn-glycerol 3-phosphate (lysophosphatidic acid or LPA). The next three steps are localized to the endoplasmic reticulum membrane. The enzyme 1-acyl-sn-glycerol-3-phosphate acyltransferase converts LPA into phosphatidic acid (1,2-diacyl-sn-glycerol 3-phosphate) by esterifying an acyl-group to the sn-2 position of the glycerol backbone. Next, magnesium-dependent phosphatidate phosphatase catalyzes the conversion of phosphatidic acid into diacylglycerol. Last, the enzyme diacylglycerol O-acyltransferase synthesizes triacylglycerol from diacylglycerol and a fatty acyl-CoA.

Reactions:
1. NADH + Dihydroxyacetone phosphate + Hydrogen Ion => NAD + Glycerol 3-phosphate; catalysed by Glycerol-3-phosphate dehydrogenase [NAD(+)], cytoplasmic (GPD1)
2. Glycerol 3-phosphate + cis-Vaccenoyl-CoA => Coenzyme A + LPA(18:1(11Z)/0:0); catalysed by Glycerol-3-phosphate acyltransferase 1, mitochondrial (GPAM)
3. Dihomo-gamma-Linolenoyl-CoA + LPA(18:1(11Z)/0:0) => Coenzyme A + PA(18:1(11Z)/20:3(8Z,11Z,14Z)); catalysed by 1-acyl-sn-glycerol-3-phosphate acyltransferase alpha (AGPAT1)
4. Water + PA(18:1(11Z)/20:3(8Z,11Z,14Z)) => DG(18:1(11Z)/20:3(8Z,11Z,14Z)/0:0) + Phosphate; catalysed by Phosphatidate phosphatase LPIN1 (LPIN1)
5. Clupanodonoyl-CoA + DG(18:1(11Z)/20:3(8Z,11Z,14Z)/0:0) => Coenzyme A + TG(18:1(11Z)/20:3(8Z,11Z,14Z)/22:5(7Z,10Z,13Z,16Z,19Z)); catalysed by Diacylglycerol O-acyltransferase 1 (DGAT1)

Linked pathways:
Glycolysis via Dihydroxyacetone phosphate

Proteins:
Glycerol-3-phosphate acyltransferase 1, mitochondrial (GPAM, Q9HCL2); Glycerol-3-phosphate dehydrogenase [NAD(+)], cytoplasmic (GPD1, P21695); 1-acyl-sn-glycerol-3-phosphate acyltransferase alpha (AGPAT1, Q99943); Diacylglycerol O-acyltransferase 1 (DGAT1, O75907); Phosphatidate phosphatase LPIN1 (LPIN1, Q14693)

Metabolites:
Clupanodonoyl-CoA; Coenzyme A; DG(18:1(11Z)/20:3(8Z,11Z,14Z)/0:0); Dihomo-gamma-Linolenoyl-CoA; Dihydroxyacetone phosphate; Glycerol 3-phosphate; Hydrogen Ion; LPA(18:1(11Z)/0:0); NAD; NADH; PA(18:1(11Z)/20:3(8Z,11Z,14Z)); Phosphate; TG(18:1(11Z)/20:3(8Z,11Z,14Z)/22:5(7Z,10Z,13Z,16Z,19Z)); Water; cis-Vaccenoyl-CoA

References:
PMID 18238778, PMID 21873652, PMID 16214399, PMID 8944226, PMID 24549054, PMID 7772607, PMID 14702039, PMID 17974005

Pathway: De Novo Triacylglycerol Biosynthesis TG(18:1(11Z)/20:3(8Z,11Z,14Z)/22:5(7Z,10Z,13Z,16Z,19Z)) (SMP0033106, PW034008)